Pathway: Sulfur relay system - Providencia stuartii BE2467
KEGG pathway psta04122
Organism: Providencia stuartii BE2467 (Prokaryotes > Bacteria > Enterobacteria > Providencia)
Genes are placed on KEGG's reference pathway by orthology. The organism may not use every step.
Only part of this genome's gene assignments is listed here.
Class: Genetic Information Processing > Folding, sorting and degradation

Ubiquitin and ubiquitin-like proteins (Ubls) are signalling messengers that control many cellular functions, such as cell proliferation, apoptosis, and DNA repair. It is suggested that Ub-protein modification evolved from prokaryotic sulfurtransfer systems. Molybdenum cofactor (Moco) and thiamin are sulfur-containing cofactors whose biosynthesis includes a key sulfur transfer step that uses unique sulfur carrier proteins, MoaD and ThiS. Ubiquitin, MoaD, and ThiS are all structurally related proteins whose C-termini are activated through adenylation by homologous E1-like enzymes. s2T biosynthesis may share similar chemistry with Moco and thiamin synthesis. In Saccharomyces cerevisiae, Urm1 and Uba4 function as part of a ubl protein conjugation system, though they have sequence homology to bacterial sulfur-transfer enzymes and the ability to function in sulfur transfer.

Interactions and regulation (reference wiring, genes placed by orthology)
* BGK56_06370 [iscS] activates sseA.
* moaD binds BGK56_18930 [moeB].
* moaD activates moaE.
* BGK56_06370 [iscS] activates BGK56_18930 [moeB].
* BGK56_06370 [iscS] activates BGK56_09940 [thiI].
* BGK56_09940 [thiI] binds BGK56_11615 [thiF].

Genes
* BGK56_04800: tRNA 2-thiouridine(34) synthase MnmA [K00566; EC 2.8.1.13]
* sseA (BGK56_18830): 3-mercaptopyruvate sulfurtransferase [K01011; EC 2.8.1.1, 2.8.1.2]
* BGK56_11615: molybdopterin-synthase adenylyltransferase MoeB [K03148; EC 2.7.7.73]
* BGK56_09940: tRNA 4-thiouridine(8) synthase ThiI [K03151; EC 2.8.1.4]
* moaE (BGK56_18780): molybdenum cofactor biosynthesis protein MoaE [K03635; EC 2.8.1.12]
* moaD (BGK56_18775): sulfur-carrier protein [K03636]
* BGK56_18770: molybdenum cofactor biosynthesis protein C [K03637; EC 4.6.1.17]
* moaA (BGK56_18765): cyclic pyranopterin phosphate synthase [K03639; EC 4.1.99.22]
* BGK56_10320: molybdopterin adenylyltransferase [K03831; EC 2.7.7.75]
* BGK56_06370: IscS subfamily cysteine desulfurase [K04487; EC 2.8.1.7]
* BGK56_11710: sulfurtransferase TusC [K07236]
* BGK56_18930: molybdopterin-synthase adenylyltransferase MoeB [K21029; EC 2.7.7.80]
